Mergem of draft translated to metanetx (mergem v1.1.0) (natJimenez/eukaryo_methods): coenzyme A biosynthesis II (eukaryotic)
Organism: an organism or community that the file does not name
4 reactions and 4 genes.
The model file names no subsystems; reactions are grouped by the subsystem or pathway that their identifiers have in BiGG, VMH, KEGG or MetaCyc, so a group may be only a fragment of its pathway.

1. phosphopantothenate-cysteine ligase (ATP) (MNXR103119~~~)
   (R)-4'-phosphopantothenate + L-cysteine + ATP -> H+ + (R)-4'-phosphopantothenoyl-L-cysteine + diphosphate + AMP  (cytosol)
   Genes: gp_EGW__ONE____ZERO____SIX____SIX____ONE______FOUR____SIX______ONE__

2. 4'-phosphopantothenoylcysteine decarboxylase (MNXR103098)
   H+ + (R)-4'-phosphopantothenoyl-L-cysteine -> 4'-phosphopantetheine + CO2  (cytosol)
   Genes: gp_EGW__ZERO____FOUR____ZERO____ONE____ONE______FOUR____SIX______ONE__

3. pantetheine-phosphate adenylyltransferase (MNXR190696)
   H+ + 4'-phosphopantetheine + ATP -> 3'-dephospho-CoA + diphosphate  (cytosol)
   Genes: gp_EGW__ZERO____EIGHT____ZERO____FOUR____SEVEN______FOUR____SIX______ONE__

4. dephospho-CoA kinase (MNXR190944)
   3'-dephospho-CoA + ATP -> H+ + CoA + ADP  (cytosol)
   Genes: gp_EGW__ZERO____EIGHT____ONE____NINE____NINE______FOUR____SIX______ONE__ or gp_EGW__ZERO____EIGHT____ZERO____FOUR____SEVEN______FOUR____SIX______ONE__